Gut microbiome atlas model msp_0337: Alanine, aspartate and glutamate metabolism
Organism: [Eubacterium] sp. 38 16 & CAG:146 (metagenomic species pangenome msp_0337)
18 reactions.
The model file names no subsystems; reactions are grouped by the subsystem or pathway that their identifiers have in BiGG, VMH, KEGG or MetaCyc, so a group may be only a fragment of its pathway.

- H2O + 2-Oxoglutaramate → NH3 + 2-Oxoglutarate in the cytosol. 2-Oxoglutaramate amidohydrolase (EC 3.5.1.3), no gene assigned.
- NADPH + 2-Oxoglutarate + L-Glutamine + H+ → NADP + 2 L-Glutamate in the cytosol. L-Glutamate:NADP+ oxidoreductase (transaminating) (EC 1.4.1.13), no gene assigned.
- ATP + NH3 + L-Glutamate → ADP + Phosphate + L-Glutamine + H+ in the cytosol. L-Glutamate:ammonia ligase (ADP-forming) (EC 6.3.1.2), no gene assigned.
- H2O + L-Glutamine → NH3 + L-Glutamate in the cytosol. L-Glutamine amidohydrolase (EC 3.5.1.2, 3.5.1.38, 6.3.5.5), no gene assigned.
- 2-Oxoglutarate + L-Alanine ⇌ Pyruvate + L-Glutamate in the cytosol. L-Alanine:2-oxoglutarate aminotransferase (EC 2.6.1.2), no gene assigned.
- L-Alanine + Glyoxalate ⇌ Pyruvate + Glycine in the cytosol. L-Alanine:glyoxylate aminotransferase (EC 2.6.1.44), no gene assigned.
- NADH + NH3 + Pyruvate + H+ → H2O + NAD + L-Alanine in the cytosol. L-Alanine:NAD+ oxidoreductase (deaminating) (EC 1.4.1.1), no gene assigned.
- 2-Oxoglutarate + L-Aspartate ⇌ L-Glutamate + Oxaloacetate in the cytosol. L-Aspartate:2-oxoglutarate aminotransferase (EC 2.6.1.1), no gene assigned.
- 2-Oxoglutarate + GABA ⇌ L-Glutamate + 4-Oxobutanoate in the cytosol. 4-Aminobutanoate:2-oxoglutarate aminotransferase (EC 2.6.1.19), no gene assigned.
- H2O + NAD + 4-Oxobutanoate → NADH + Succinate + 2 H+ in the cytosol. Succinate-semialdehyde:NAD+ oxidoreductase (EC 1.2.1.16, 1.2.1.24), no gene assigned.
- H2O + NADP + 4-Oxobutanoate → NADPH + Succinate + 2 H+ in the cytosol. Succinate-semialdehyde:NADP+ oxidoreductase (EC 1.2.1.16), no gene assigned.
- H2O + ATP + L-Aspartate + L-Glutamine → PPi + AMP + L-Glutamate + L-Asparagine in the cytosol. L-aspartate:L-glutamine amido-ligase (AMP-forming) (EC 6.3.5.4), no gene assigned.
- L-Glutamine + D-fructose-6-phosphate → L-Glutamate + D-Glucosamine phosphate in the cytosol. L-Glutamine:D-fructose-6-phosphate aminotransferase (hexose (EC 2.6.1.16), no gene assigned.
- NADPH + NH3 + 2-Oxoglutarate + H+ → H2O + NADP + L-Glutamate in the cytosol. L-Glutamate:NADP+ oxidoreductase (deaminating) (EC 1.4.1.3, 1.4.1.4), no gene assigned.
- H2O + 2-Oxosuccinamate → NH3 + Oxaloacetate in the cytosol. 2-Oxosuccinamate amidohydrolase (EC 3.5.1.3), no gene assigned.
- L-Aspartate → NH3 + Fumarate in the cytosol. L-Aspartate ammonia-lyase (EC 3.5.1.38, 4.3.1.1), no gene assigned.
- ATP + L-Aspartate + Citrulline ⇌ PPi + AMP + L-Argininosuccinate in the cytosol. L-Citrulline:L-aspartate ligase (AMP-forming) (EC 6.3.4.5), no gene assigned.
- L-Argininosuccinate → L-Arginine + Fumarate in the cytosol. N-(L-Argininosuccinate) arginie-lyase (EC 4.3.2.1), no gene assigned.